# Cardiolipin Biosynthesis CL(15:0/18:0/23:0/i-24:0) (SMP0221833)

Organism: Homo sapiens
Category: Metabolite Pathway / Metabolic

## Summary
Cardiolipin (CL) is an important component of the inner mitochondrial membrane where it constitutes about 20% of the total lipid composition. It is essential for the optimal function of numerous enzymes that are involved in mitochondrial energy metabolism (Wikipedia). Cardiolipin biosynthesis occurs mainly in the mitochondria, but there also exists an alternative synthesis route for CDP-diacylglycerol that takes place in the endoplasmic reticulum. This second route may supplement this pathway. All membrane-localized enzymes are coloured dark green in the image. First, dihydroxyacetone phosphate (or glycerone phosphate) from glycolysis is used by the cytosolic enzyme glycerol-3-phosphate dehydrogenase [NAD(+)] to synthesize sn-glycerol 3-phosphate. Second, the mitochondrial outer membrane enzyme glycerol-3-phosphate acyltransferase esterifies an acyl-group to the sn-1 position of sn-glycerol 3-phosphate to form 1-acyl-sn-glycerol 3-phosphate (lysophosphatidic acid or LPA). Third, the enzyme 1-acyl-sn-glycerol-3-phosphate acyltransferase converts LPA into phosphatidic acid (PA or 1,2-diacyl-sn-glycerol 3-phosphate) by esterifying an acyl-group to the sn-2 position of the glycerol backbone. PA is then transferred to the inner mitochondrial membrane to continue cardiolipin synthesis. Fourth, magnesium-dependent phosphatidate cytidylyltransferase catalyzes the conversion of PA into CDP-diacylglycerol. Fifth, CDP-diacylglycerol--glycerol-3-phosphate 3-phosphatidyltransferase synthesizes phosphatidylglycerophosphate (PGP). Sixth, phosphatidylglycerophosphatase and protein-tyrosine phosphatase dephosphorylates PGP to form phosphatidylglycerol (PG). Last, cardiolipin synthase catalyzes the synthesis of cardiolipin by transferring a phosphatidyl group from a second CDP-diacylglycerol to PG. It requires a divalent metal cation cofactor.

## Proteins
Glycerol-3-phosphate dehydrogenase [NAD(+)], cytoplasmic (GPD1, P21695); 1-Acyl-sn-glycerol-3-phosphate acyltransferase epsilon (AGPAT5, Q9NUQ2); Phosphatidate cytidylyltransferase 2 (CDS2, O95674); CDP-diacylglycerol--glycerol-3-phosphate 3-phosphatidyltransferase, mitochondrial (PGS1, Q32NB8); Phosphatidylglycerophosphatase and protein-tyrosine phosphatase 1 (PTPMT1, Q8WUK0); Cardiolipin synthase (CRLS1, Q9UJA2); Glycerol-3-phosphate acyltransferase

## Genes in the diagram
GPAM

## Metabolites
CDP-DG(15:0/15:0); Coenzyme A; Cytidine monophosphate; Cytidine triphosphate; Dihydroxyacetone phosphate; Glycerol 3-phosphate; Hydrogen Ion; LysoPA(15:0/0:0); NAD; NADH; Oleoyl-CoA; PA(15:0/15:0); PG(16:0/16:0); PGP(15:0/15:0); Phosphate; Pyrophosphate; Tetradecanoyl-CoA ; Water

## Reactions among these elements
1. Dihydroxyacetone phosphate + NADH => Glycerol 3-phosphate + NAD; catalysed by Glycerol-3-phosphate dehydrogenase [NAD(+)], cytoplasmic (GPD1)
2. CDP-DG(15:0/15:0) + Glycerol 3-phosphate => PGP(15:0/15:0) + Cytidine monophosphate; catalysed by CDP-diacylglycerol--glycerol-3-phosphate 3-phosphatidyltransferase, mitochondrial

## References
PMID 16678169, PMID 21173190, PMID 22409430, PMID 18238778, PMID 24549054, PMID 7772607, PMID 14702039, PMID 17974005